Path2Models BMID000000140667: Arginine and proline metabolism
Organism: Desulfotomaculum acetoxidans (strain ATCC 49208 / DSM 771 / VKM B-1644)
44 reactions and 65 genes.
The model assigns no subsystems; reactions are grouped by the KEGG pathway of their KEGG reaction, so a group may be only a fragment of its pathway. Arrows are two-way because the pipeline did not curate directions.

1. L-Glutamate:ammonia ligase (ADP-forming) (MNXR32767_i), EC 6.3.1.2
   H(+) + L-glutamine zwitterion + ADP + phosphate ⇌ NH4(+) + ATP + L-glutamate  (intracellular)
   Genes: Dtox_3759 or Dtox_3760 or Dtox_4318 or MetaCyc_GHUF_3850_MONOMER or MetaCyc_GHUF_3851_MONOMER or MetaCyc_GHUF_3854_MONOMER or MetaCyc_GHUF_4092_MONOMER or MetaCyc_GHUF_4414_MONOMER

2. L-glutamate:NAD+ oxidoreductase (deaminating) (MNXR32818_i), EC 1.4.1.2, 1.4.1.3, 1.4.1.4
   H2O + NAD(+) + L-glutamate ⇌ H(+) + NADH(2-) + NH4(+) + 2-oxoglutarate  (intracellular)
   Genes: Dtox_3997 or Dtox_1313 or Dtox_2321 or Dtox_2596 or Dtox_3757 or MetaCyc_GHUF_4093_MONOMER

3. L-Glutamate:NADP+ oxidoreductase (deaminating) (MNXR33333_i), EC 1.4.1.13, 1.4.1.2, 1.4.1.3, 1.4.1.4
   H2O + NADP(+) + L-glutamate ⇌ H(+) + NH4(+) + 2-oxoglutarate + NADPH  (intracellular)
   Genes: Dtox_3997 or Dtox_1313 or Dtox_2321 or Dtox_2596 or Dtox_3757 or MetaCyc_GHUF_3848_MONOMER

4. N2-Acetyl-L-ornithine:2-oxoglutarate aminotransferase (MNXR30610_i), EC 2.6.1.11
   2-oxoglutarate + N(2)-acetyl-L-ornithine zwitterion ⇌ 2-acetamido-5-oxopentanoate + L-glutamate  (intracellular)
   Genes: Dtox_0569 or MetaCyc_GHUF_585_MONOMER

5. N-acetyl-L-glutamate-5-semialdehyde:NADP+ 5-oxidoreductase (phosphrylating) (MNXR571_i), EC 1.2.1.38
   H(+) + N-acetyl-L-gamma-glutamyl phosphate(3-) + NADPH ⇌ 2-acetamido-5-oxopentanoate + NADP(+) + phosphate  (intracellular)
   Genes: Dtox_0566 or MetaCyc_GHUF_582_MONOMER

6. L-Proline:NADP+ 5-oxidoreductase (MNXR55820_i), EC 1.5.1.2
   2 H(+) + (S)-1-pyrroline-5-carboxylate + NADPH ⇌ L-proline + NADP(+)  (intracellular)
   Genes: Dtox_1084 or MetaCyc_GHUF_1104_MONOMER

7. trans-4-Hydroxy-L-proline:NADP+ 5-oxidoreductase (MNXR3012_i), EC 1.5.1.12, 1.5.1.2
   H(+) + H(+) + NADPH + 1-pyrroline-3-hydroxy-5-carboxylate ⇌ NADP(+) + trans-4-hydroxy-L-proline zwitterion  (intracellular)
   Genes: Dtox_1084

8. trans-4-Hydroxy-L-proline:NAD+ 5-oxidoreductase (MNXR3011_i), EC 1.5.1.12, 1.5.1.2
   H(+) + H(+) + NADH(2-) + 1-pyrroline-3-hydroxy-5-carboxylate ⇌ NAD(+) + trans-4-hydroxy-L-proline zwitterion  (intracellular)
   Genes: Dtox_1084

9. trans-4-Hydroxy-L-proline:(acceptor) oxidoreductase (MNXR59472_i), EC 1.5.-.-, 1.5.1.12, 1.5.99.8
   H(+) + FADH2 + 1-pyrroline-3-hydroxy-5-carboxylate ⇌ trans-4-hydroxy-L-proline zwitterion + FAD  (intracellular)
   Genes: Dtox_1084

10. L-Proline:NAD+ 5-oxidoreductase (MNXR4062_i), EC 1.5.1.2, 1.5.99.8
   H(+) + H(+) + NADH(2-) + (S)-1-pyrroline-5-carboxylate ⇌ L-proline + NAD(+)  (intracellular)
   Genes: Dtox_1084

11. N4-Acetylaminobutanal:NAD+ oxidoreductase (MNXR3689_i), EC 1.2.1.3
   2 H(+) + NADH(2-) + 4-acetamidobutanoate ⇌ 4-acetamidobutanal + H2O + NAD(+)  (intracellular)
   Genes: MetaCyc_GHUF_4364_MONOMER

12. N-succinyl-L-glutamate 5-semialdehyde:NAD+ oxidoreductase (MNXR4831_i), EC 1.2.1.71
   2 H(+) + NADH(2-) + N-(3-carboxylatopropanoyl)-L-glutamate(3-) ⇌ N-succinyl-L-glutamic 5-semialdehyde(2-) + H2O + NAD(+)  (intracellular)
   Genes: MetaCyc_GHUF_4364_MONOMER

13. L-proline:(acceptor) oxidoreductase (MNXR56693_i), EC 1.5.99.8
   H(+) + AH2 + (S)-1-pyrroline-5-carboxylate ⇌ L-proline + an oxidized electron acceptor  (intracellular)
   Genes: Dtox_1084

14. L-glutamate-5-semialdehyde:NADP+ 5-oxidoreductase (phosphorylating) (MNXR2454_i), EC 1.2.1.41
   H(+) + L-gamma-glutamyl phosphate(2-) + NADPH ⇌ L-glutamic 5-semialdehyde zwitterion + NADP(+) + phosphate  (intracellular)
   Genes: Dtox_2013 or MetaCyc_GHUF_2076_MONOMER

15. R03314 (MNXR2453_i)
   H(+) + H2O + (S)-1-pyrroline-5-carboxylate ⇌ L-glutamic 5-semialdehyde zwitterion  (intracellular)

16. N-(omega)-Hydroxyarginine,NADPH:oxygen oxidoreductase (nitric-oxide-forming) (MNXR55775_i), EC 1.14.13.165, 1.14.13.39
   H(+) + 2 H2O + 2 L-citrulline zwitterion + 2 nitric oxide + NADP(+) ⇌ 2 H(+) + 2 N(omega)-hydroxyarginine + 2 dioxygen + NADPH  (intracellular)
   Genes: MetaCyc_GHUF_498_MONOMER

17. L-Arginine,NADPH:oxygen oxidoreductase (N-(omega)-hydroxyarginine-forming) (MNXR55774_i), EC 1.14.13.165, 1.14.13.39
   H(+) + dioxygen + NADPH + L-argininium(1+) ⇌ H(+) + N(omega)-hydroxyarginine + H2O + NADP(+)  (intracellular)
   Genes: MetaCyc_GHUF_498_MONOMER

18. L-Arginine,NADPH:oxygen oxidoreductase (nitric-oxide-forming) (MNXR7577_i), EC 1.14.13.165, 1.14.13.39
   4 H2O + 2 L-citrulline zwitterion + 2 nitric oxide + 3 NADP(+) ⇌ H(+) + 4 dioxygen + 3 NADPH + 2 L-argininium(1+)  (intracellular)
   Genes: MetaCyc_GHUF_498_MONOMER

19. 2-(Nomega-L-arginino)succinate arginine-lyase (fumarate-forming) (MNXR782_i), EC 4.3.2.1
   L-argininium(1+) + fumarate(2-) ⇌ (N(omega)-L-arginino)succinate(1-)  (intracellular)
   Genes: Dtox_0572 or MetaCyc_GHUF_588_MONOMER

20. L-Citrulline:L-aspartate ligase (AMP-forming) (MNXR783_i), EC 6.3.4.5
   H(+) + diphosphate(3-) + AMP + (N(omega)-L-arginino)succinate(1-) ⇌ L-citrulline zwitterion + ATP + L-aspartate(1-)  (intracellular)
   Genes: Dtox_0571 or MetaCyc_GHUF_587_MONOMER

21. Carbamoyl-phosphate:L-ornithine carbamoyltransferase (MNXR3940_i), EC 2.1.3.3
   H(+) + L-citrulline zwitterion + phosphate ⇌ L-ornithinium(1+) + carbamoyl phosphate(2-)  (intracellular)
   Genes: Dtox_0570 or MetaCyc_GHUF_586_MONOMER

22. N2-Acetyl-L-ornithine:L-glutamate N-acetyltransferase (MNXR33559_i), EC 2.3.1.35
   L-ornithinium(1+) + N-acetyl-L-glutamate(2-) ⇌ N(2)-acetyl-L-ornithine zwitterion + L-glutamate  (intracellular)
   Genes: Dtox_0567 or MetaCyc_GHUF_583_MONOMER

23. N2-Acetyl-L-ornithine amidohydrolase (MNXR437_i), EC 3.5.1.14, 3.5.1.16
   H2O + N(2)-acetyl-L-ornithine zwitterion ⇌ L-ornithinium(1+) + acetate  (intracellular)
   Genes: Dtox_0567 or MetaCyc_GHUF_295_MONOMER

24. acetyl-CoA:L-glutamate N-acetyltransferase (MNXR30582_i), EC 2.1.4.1, 2.3.1.1
   H(+) + CoA + N-acetyl-L-glutamate(2-) ⇌ acetyl-CoA(4-) + L-glutamate  (intracellular)
   Genes: Dtox_0567 or Dtox_2370 or MetaCyc_GHUF_583_MONOMER

25. L-erythro-4-hydroxyglutamate:2-oxoglutarate aminotransferase (MNXR59766_i), EC 2.6.1.1, 2.6.1.23
   2-oxoglutarate + 4-hydroxy-L-glutamate(1-) ⇌ L-glutamate + D-4-hydroxy-2-oxoglutarate  (intracellular)
   Genes: Dtox_1313 or Dtox_2321

26. D-4-Hydroxy-2-oxoglutarate glyoxylate-lyase (MNXR56317_i), EC 4.1.1.3, 4.1.2.14, 4.1.3.16
   pyruvate + glyoxylate ⇌ D-4-hydroxy-2-oxoglutarate  (intracellular)
   Genes: Dtox_2603

27. D-Aspartate:2-oxoglutarate aminotransferase (MNXR59767_i), EC 2.6.1.21
   4-hydroxy-L-glutamate(1-) + oxaloacetate ⇌ D-4-hydroxy-2-oxoglutarate + D-aspartate(1-)  (intracellular)
   Genes: Dtox_1313 or Dtox_2321

28. ATP:L-glutamate 5-phosphotransferase (MNXR32778_i), EC 2.7.2.11
   ATP + L-glutamate ⇌ L-gamma-glutamyl phosphate(2-) + ADP  (intracellular)
   Genes: Dtox_3311 or MetaCyc_GHUF_3386_MONOMER

29. putrescine:2-oxoglutarate aminotransferase (MNXR32288_i), EC 2.6.1.29, 2.6.1.82
   putrescine + 2-oxoglutarate ⇌ 4-ammoniobutanal + L-glutamate  (intracellular)
   Genes: Dtox_1194

30. L-Glutamine amidohydrolase (MNXR32746_i), EC 1.4.1.13, 1.4.7.1, 3.5.1.2, 3.5.1.38, 4.3.3.6, 6.3.5.4, 6.3.5.5
   H2O + L-glutamine zwitterion ⇌ NH4(+) + L-glutamate  (intracellular)
   Genes: Dtox_3759 or Dtox_3760 or Dtox_4318 or MetaCyc_GHUF_2405_MONOMER or MetaCyc_GHUF_2417_MONOMER or MetaCyc_GHUF_2418_MONOMER or MetaCyc_GHUF_3848_MONOMER or MetaCyc_GHUF_4449_MONOMER or MetaCyc_GHUF_1054_MONOMER or MetaCyc_GHUF_1674_MONOMER or MetaCyc_GHUF_3347_MONOMER or MetaCyc_GHUF_3849_MONOMER

31. Agmatine iminohydrolase (MNXR6639_i), EC 3.5.3.12
   H2O + agmatinium(2+) ⇌ N-carbamoylputrescinium(1+) + NH4(+)  (intracellular)
   Genes: Dtox_2812 or MetaCyc_GHUF_2882_MONOMER

32. N-Carbamoylputrescine amidohydrolase (MNXR6619_i), EC 3.5.1.53
   2 H(+) + N-carbamoylputrescinium(1+) + H2O ⇌ putrescine + CO(2) + NH4(+)  (intracellular)
   Genes: MetaCyc_GHUF_3700_MONOMER

33. S-adenosyl-L-methionine carboxy-lyase [(5-deoxy-5-adenosyl)(3-aminopropyl)methylsulfonium-forming] (MNXR484_i), EC 4.1.1.50
   H(+) + S-adenosyl-L-methionine ⇌ CO(2) + S-adenosylmethioninaminium  (intracellular)
   Genes: Dtox_1640 or MetaCyc_GHUF_1687_MONOMER

34. S-adenosylmethioninamine:putrescine 3-aminopropyltransferase (MNXR4892_i), EC 2.5.1.16
   H(+) + spermidine(3+) + 5'-S-methyl-5'-thioadenosine ⇌ putrescine + S-adenosylmethioninaminium  (intracellular)
   Genes: Dtox_3567 or MetaCyc_GHUF_3654_MONOMER

35. S-adenosylmethioninamine:spermidine 3-aminopropyltransferase (MNXR4895_i), EC 2.5.1.16, 2.5.1.22
   H(+) + 5'-S-methyl-5'-thioadenosine + spermine(4+) ⇌ spermidine(3+) + S-adenosylmethioninaminium  (intracellular)
   Genes: Dtox_3567 or MetaCyc_GHUF_3654_MONOMER

36. Agmatine amidinohydrolase (MNXR558_i), EC 3.5.3.11
   H2O + agmatinium(2+) ⇌ urea + putrescine  (intracellular)
   Genes: Dtox_3566 or MetaCyc_GHUF_3653_MONOMER

37. Creatine amidinohydrolase (MNXR7024_i), EC 3.5.3.3
   H2O + creatine zwitterion ⇌ urea + sarcosine  (intracellular)

38. L-arginine carboxy-lyase (agmatine-forming) (MNXR778_i), EC 4.1.1.19
   H(+) + L-argininium(1+) ⇌ CO(2) + agmatinium(2+)  (intracellular)
   Genes: Dtox_3568 or MetaCyc_GHUF_3655_MONOMER

39. Carbon-dioxide:ammonia ligase (ADP-forming,carbamate-phosphorylating) (MNXR6370_i), EC 6.3.4.16
   3 H(+) + carbamoyl phosphate(2-) + 2 ADP + phosphate ⇌ CO(2) + NH4(+) + H2O + 2 ATP  (intracellular)
   Genes: MetaCyc_GHUF_2417_MONOMER or MetaCyc_GHUF_2418_MONOMER

40. ATP:carbamate phosphotransferase (MNXR1064_i), EC 2.7.2.2
   2 H(+) + carbamoyl phosphate(2-) + ADP ⇌ CO(2) + NH4(+) + ATP  (intracellular)

41. 4-Guanidinobutanamide amidohydrolase (MNXR55041_i), EC 3.5.1.4
   H2O + 4-guanidiniumylbutanamide(1+) ⇌ 4-guanidinobutanoic acid zwitterion + NH4(+)  (intracellular)
   Genes: MetaCyc_GHUF_784_MONOMER

42. ATP:N-acetyl-L-glutamate 5-phosphotransferase (MNXR382_i), EC 2.7.2.8
   ATP + N-acetyl-L-glutamate(2-) ⇌ N-acetyl-L-gamma-glutamyl phosphate(3-) + ADP  (intracellular)
   Genes: Dtox_0568 or MetaCyc_GHUF_584_MONOMER

43. N-Methylimidazolidine-2,4-dione amidohydrolase (ATP-hydrolysing) (MNXR6117_i), EC 3.5.2.14
   2 H(+) + N-carbamoylsarcosinate + ADP + phosphate ⇌ N-methylhydantoin + 2 H2O + ATP  (intracellular)
   Genes: Dtox_4192 or Dtox_4193

44. Creatinine amidohydrolase (MNXR6028_i), EC 3.5.2.10
   creatinine + H2O ⇌ creatine zwitterion  (intracellular)
   Genes: Dtox_1449 or MetaCyc_GHUF_1485_MONOMER